Pichia pastoris GEM model (Ampholyt/ppa-yli-comparison): Glycine and Serine Metabolism
Organism: Komagataella pastoris
25 reactions.

1. Aminoacetone:oxygen oxidoreductase(deaminating)(flavin-containing) (AACTOOR), EC 1.4.3.21, 1.4.3.4, 1.4.3.6
   H2O + Oxygen + Aminoacetone ⇌ Ammonium + H2O2 + Methylglyoxal  (cytosol)

2. glycine C-acetyltransferase (GLYAT), EC 2.3.1.29, 2.3.1.37
   CoA + L-2-Amino-3-oxobutanoate ⇌ Acetyl-CoA + Glycine  (cytosol)

3. glycine:oxygen oxidoreductase (deaminating); (GLYO)
   H2O + Oxygen + Glycine ⇌ Ammonium + H2O2 + Glyoxylate  (cytosol)

4. Alanine glyoxylate aminotransferase (irreversible) (AGTi), EC 2.6.1.44
   L-Alanine + Glyoxylate ⇌ Pyruvate + Glycine  (cytosol)

5. glycine hydroxymethyltransferase, reversible (GHMT2r), EC 2.1.2.1
   L-Serine + Tetrahydrofolate ⇌ H2O + Glycine + 5,10-Methylenetetrahydrofolate  (cytosol)

6. L-serine deaminase (SERD_L), EC 4.3.1.15, 4.3.1.17, 4.3.1.19
   L-Serine ⇌ Ammonium + Pyruvate  (cytosol)

7. 2-Oxobutanoate dehydrogenase, cytosolic (OBDHc)
   NAD+ + CoA + 2-Oxobutanoate ⇌ CO2 + NADH + Propanoyl-CoA  (mitochondria)

8. primary-amine oxidase (PAOX)
   H2O + Oxygen + Cadaverine ⇌ Ammonium + H2O2 + 5-Aminopentanal  (cytosol)

9. glycine hydroxymethyltransferase, reversible, mitochondrial (GHMT2rm), EC 2.1.2.1
   Tetrahydrofolate + L-Serine ⇌ H2O + Glycine + 5,10-Methylenetetrahydrofolate  (mitochondria)

10. glycine-cleavage complex (lipoamide), mitochondrial (GCC2am), EC 1.4.4.2
   H+ + Glycine + Lipoamide ⇌ CO2 + S-aminomethyldihydrolipoamide  (mitochondria)

11. glycine-cleavage system (lipoamide) irreversible, mitochondrial (GCC2bim), EC 2.1.2.10
   Tetrahydrofolate + S-aminomethyldihydrolipoamide ⇌ 5,10-Methylenetetrahydrofolate + Ammonium + Dihydrolipoamide  (mitochondria)

12. glycine-cleavage complex (lipoamide), mitochondrial (GCC2cm), EC 1.8.1, 1.8.1.4
   NAD+ + Dihydrolipoamide ⇌ H+ + NADH + Lipoamide  (mitochondria)

13. glycine cleavage system, mitochondrial (GLYCLm), EC 1.4.4.2, 1.8.1.4, 2.1.2.10
   NAD+ + Glycine + Tetrahydrofolate ⇌ CO2 + NADH + 5,10-Methylenetetrahydrofolate + Ammonium  (mitochondria)

14. glycine-cleavage complex (lipoylprotein) irreversible, mitochondrial (GCCbim), EC 2.1.2.10
   Tetrahydrofolate + S-Aminomethyldihydrolipoylprotein ⇌ 5,10-Methylenetetrahydrofolate + Ammonium + Dihydrolipoylprotein  (mitochondria)

15. glycine-cleavage complex (lipoylprotein), mitochondrial (GCCcm), EC 1.8.1.4
   NAD+ + Dihydrolipoylprotein ⇌ H+ + NADH + Lipoylprotein  (mitochondria)

16. glycine-cleavage complex (lipoylprotein), mitochondrial (GCCam), EC 1.4.4.2
   H+ + Glycine + Lipoylprotein ⇌ CO2 + S-Aminomethyldihydrolipoylprotein  (mitochondria)

17. homoserine dehydrogenase (NADH), irreversible (HSDxi), EC 1.1.1.3
   H+ + NADH + L-Aspartate 4-semialdehyde ⇌ NAD+ + L-Homoserine  (cytosol)

18. homoserine dehydrogenase (NADP), irreversible (HSDyi)
   H+ + NADPH + L-Aspartate 4-semialdehyde ⇌ NADP + L-Homoserine  (cytosol)

19. homoserine kinase (HSK), EC 2.7.1.39
   ATP + L-Homoserine ⇌ H+ + ADP + O-Phospho-L-homoserine  (cytosol)

20. phosphoglycerate dehydrogenase (PGCD), EC 1.1.1.95
   NAD+ + 3-Phospho-D-glycerate ⇌ H+ + NADH + 3-Phosphohydroxypyruvate  (cytosol)

21. phosphoserine transaminase (PSERT), EC 2.6.1.52
   L-Glutamate + 3-Phosphohydroxypyruvate ⇌ 2-Oxoglutarate + O-Phospho-L-serine  (cytosol)

22. phosphoserine phosphatase (L-serine) (PSP_L), EC 3.1.3.3
   H2O + O-Phospho-L-serine ⇌ Phosphate + L-Serine  (cytosol)

23. L-serine dehydrogenase (LSERDHr), EC 1.1.1.276
   NADP + L-Serine ⇌ H+ + NADPH + 2-Aminomalonate semialdehyde  (cytosol)

24. L-serine dehydrogenase, spontaneous (LSERDHr2)
   H+ + 2-Aminomalonate semialdehyde ⇌ CO2 + Aminoacetaldehyde  (cytosol)

25. cystathionine beta-synthase (CYSTS), EC 4.2.1.22
   L-Homocysteine + L-Serine ⇌ H2O + L-Cystathionine  (cytosol)